LPL_RA4 (Devlin-Moyer/macaw): Glyoxylate and dicarboxylate metabolism
Organism: Lactiplantibacillus plantarum WCFS1
10 reactions and 16 genes.

1. hydrogen-peroxide:hydrogen-peroxide oxidoreductase (R00009), EC 1.11.1.6, 1.11.1.21
   2 Hydrogen peroxide <=> 2 H2O + Oxygen  (system)
   Genes: lp_3578

2. (R,R)-tartrate hydro-lyase (oxaloacetate-forming) (R00339), EC 4.2.1.32
   (R,R)-Tartaric acid <=> H2O + Oxaloacetate  (system)
   Genes: lp_1090 or lp_1089

3. glycine synthase; (R01221), EC 1.4.4.2, 1.8.1.4, 2.1.2.10
   NAD+ + Glycine + Tetrahydrofolate <=> NADH + CO2 + Ammonia + H+ + 5,10-Methylenetetrahydrofolate  (system)
   Genes: lp_2151 or lp_1822 or lp_3267 or lp_1253 or lp_0369

4. 2-Phosphoglycolate phosphohydrolase (R01334), EC 3.1.3.18
   H2O + 2-Phosphoglycolate <=> Orthophosphate + Glycolate  (system)
   Genes: lp_0872 or lp_1932 or lp_3544

5. glycolate:NADP+ oxidoreductase (R00465), EC 1.1.1.79
   NADP+ + Glycolate <=> NADPH + Glyoxylate + H+  (system)
   Genes: lp_2790

6. glycolate:oxygen 2-oxidoreductase (R00475), EC 1.1.3.15
   Oxygen + Glycolate <=> Hydrogen peroxide + Glyoxylate  (system)
   Genes: lp_0291

7. Glycolate:NAD+ oxidoreductase (R00717), EC 1.1.1.26, 1.1.1.29
   NAD+ + Glycolate <=> NADH + Glyoxylate + H+  (system)
   Genes: lp_0785 or lp_2790

8. (R)-Glycerate:NAD+ oxidoreductase (R01745), EC 1.1.1.60
   NAD+ + D-Glycerate <=> NADH + H+ + 2-Hydroxy-3-oxopropanoate  (system)
   Genes: lp_2548

9. (R)-Glycerate:NADP+ oxidoreductase (R01747), EC 1.1.1.60
   NADP+ + D-Glycerate <=> NADPH + H+ + 2-Hydroxy-3-oxopropanoate  (system)
   Genes: lp_2548

10. (R)-3-Hydroxybutanoyl-CoA:NADP+ oxidoreductase (R01977), EC 1.1.1.36
   NADP+ + (R)-3-Hydroxybutanoyl-CoA <=> NADPH + H+ + Acetoacetyl-CoA  (system)
   Genes: lp_1674